Gut microbiome atlas model msp_0501: Reactions with no subsystem (part 2 of 3)
Organism: Megasphaera elsdenii (metagenomic species pangenome msp_0501)
464 reactions.

- Glycerol-3-phosphate + fa1coa → CoA + 1-isotetradecanoyl-sn-glycerol 3-phosphate in the cytosol. isotetradecanoyl-glycerol-3-phosphate O-acyltransferase (EC 2.3.1.15), no gene assigned.
- fa1coa + 1-isotetradecanoyl-sn-glycerol 3-phosphate → CoA + 1,2-diisotetradecanoyl-sn-glycerol 3-phosphate in the cytosol. isotetradecanoyl-1-acylglycerol-3-phosphate O-acyltransferase (EC 2.3.1.51), no gene assigned.
- Glycerol-3-phosphate + fa3coa → CoA + 1-isopentadecanoyl-sn-glycerol 3-phosphate in the cytosol. isopentadecanoyl-glycerol-3-phosphate O-acyltransferase (EC 2.3.1.15), no gene assigned.
- fa3coa + 1-isopentadecanoyl-sn-glycerol 3-phosphate → CoA + 1,2-diisopentadecanoyl-sn-glycerol 3-phosphate in the cytosol. isopentadecanoyl-1-acylglycerol-3-phosphate O-acyltransferase (EC 2.3.1.51), no gene assigned.
- Glycerol-3-phosphate + fa4coa → CoA + 1-anteisopentadecanoyl-sn-glycerol 3-phosphate in the cytosol. anteisopentadecanoyl-glycerol-3-phosphate O-acyltransferase (EC 2.3.1.15), no gene assigned.
- fa4coa + 1-anteisopentadecanoyl-sn-glycerol 3-phosphate → CoA + 1,2-dianteisopentadecanoyl-sn-glycerol 3-phosphate in the cytosol. anteisopentadecanoyl-1-acylglycerol-3-phosphate O-acyltransferase (EC 2.3.1.51), no gene assigned.
- Glycerol-3-phosphate + fa6coa → CoA + 1-isohexadecanoyl-sn-glycerol 3-phosphate in the cytosol. isohexadecanoyl-glycerol-3-phosphate O-acyltransferase (EC 2.3.1.15), no gene assigned.
- fa6coa + 1-isohexadecanoyl-sn-glycerol 3-phosphate → CoA + 1,2-diisohexadecanoyl-sn-glycerol 3-phosphate in the cytosol. isohexadecanoyl-1-acylglycerol-3-phosphate O-acyltransferase (EC 2.3.1.51), no gene assigned.
- ATP + CoA + H+ + ocdca → PPi + AMP + strcoa in the cytosol. fatty-acid-CoA ligase (octadecanoate transport via vectoral Co-A coupling) (EC 6.2.1.3), no gene assigned.
- strcoa + 1-octadecanoyl-sn-glycerol 3-phosphate → CoA + 1,2-dioctadecanoyl-sn-glycerol 3-phosphate in the cytosol. stearoyl-1-acylglycerol-3-phosphate O-acyltransferase (EC 2.3.1.51), no gene assigned.
- ATP + CoA + H+ + hexadecenoate → PPi + AMP + Hexadecenoyl-CoA in the cytosol. fatty-acid-CoA ligase (hexadecenoate transport via vectoral Co-A coupling) (EC 6.2.1.3), no gene assigned.
- Myristoyl-CoA + 1-tetradecanoyl-sn-glycerol 3-phosphate → CoA + 1,2-ditetradecanoyl-sn-glycerol 3-phosphate in the cytosol. myristoyl-1-acylglycerol-3-phosphate O-acyltransferase (EC 2.3.1.51), no gene assigned.
- ATP + CoA + H+ + octadecenoate → PPi + AMP + Octadecenoyl-CoA in the cytosol. fatty-acid-CoA ligase (octadecenoate transport via vectoral Co-A coupling) (EC 6.2.1.3), no gene assigned.
- H2O + 1-tetradec-7-enoyl-sn-glycerol 3-phosphate → H+ + Glycerol-3-phosphate + tetradecenoate in the cytosol. Lysophospholipase L1 (2-acylglycerophosphotidate, n-C14:1) (periplasm) (EC 3.1.1.5), no gene assigned.
- ATP + CoA + H+ + tetradecenoate → PPi + AMP + Tetradecenoyl-CoA in the cytosol. fatty-acid-CoA ligase (tetradecenoate transport via vectoral Co-A coupling) (EC 6.2.1.3), no gene assigned.
- Dodecanoyl-ACP + 1-dodecanoyl-sn-glycerol 3-phosphate → ACP + 1,2-didodecanoyl-sn-glycerol 3-phosphate in the cytosol. 1-tetradecanoyl-sn-glycerol 3-phosphate O-acyltransferase (n-C12:0) (EC 2.3.1.51), no gene assigned.
- H2O + 1-dodecanoyl-sn-glycerol 3-phosphate → H+ + Glycerol-3-phosphate + ddca in the cytosol. Lysophospholipase L1 (2-acylglycerophosphotidate, n-C12:0) (periplasm) (EC 3.1.1.5), no gene assigned.
- ATP + CoA + H+ + ddca → PPi + AMP + Lauroyl-CoA in the cytosol. fatty-acid-CoA ligase (dodecanoate transport via vectoral Co-A coupling) (EC 6.2.1.3), no gene assigned.
- H2O + Glycerone-phosphate → Phosphate + H+ + Glycerone in the cytosol. Glycerone phosphate phosphohydrolase (alkaline optimum) (EC 3.1.3.1), no gene assigned.
- 2 S + Dethiobiotin → BIOT + H2S in the cytosol. Dethiobiotin:sulfur sulfurtransferase (EC 2.8.1.6), no gene assigned.
- ATP + H+ + BIOT + Apo-[acetyl-CoA carboxylase] → PPi + AMP + Holo-[acetyl-CoA carboxylase] in the cytosol. Biotin:apo-[acetyl-CoA:carbondioxide ligase (ADP-forming)] ligase (EC 6.3.4.15), no gene assigned.
- Isobutyryl-CoA ⇌ Butyryl-CoA in the cytosol. 2-Methylpropanoyl-CoA CoA-carbonylmutase (EC 5.4.99.13), no gene assigned.
- H2O + sn-glycero-3-Phospho-1-inositol → Glycerol-3-phosphate + L-Inositol in the cytosol. sn-Glycero-3-phospho-1-inositol glycerophosphohydrolase (EC 3.1.4.44, 3.1.4.46), no gene assigned.
- 5-10-Methylenetetrahydrofolate + FADH2 ⇌ FAD + 5-Methyltetrahydrofolate in the cytosol. 5-Methyltetrahyfrofolate:(acceptor) oxidoreductase (EC 1.5.1.20, 1.7.99.5), no gene assigned.
- H2O + Arylsulfate → Sulfate + H+ + Phenol in the cytosol. Phenol sulfate sulfohydrolase (EC 3.1.6.1), no gene assigned.
- H2O + ATP + GTP + Sulfate → Phosphate + PPi + GDP + APS in the cytosol. Sulfate adenyltransferase (EC 2.7.7.4), no gene assigned.
- H2O + S-Ribosylhomocysteine → D-Ribose + Homocysteine in the cytosol. S-(5-deoxy-D-ribos-5-yl)-L-homocysteine homocysteine-lyase (EC 4.4.1.21), no gene assigned.
- Citrate ⇌ Isocitrate in the cytosol. citrate hydro-lyase (EC 4.2.1.3), no gene assigned.
- H2O + Lactose-6-phosphate → Phosphate + H+ + LACT in the cytosol. Lactose 6-phosphate galactohydrolase (EC 3.2.1.23), no gene assigned.
- H2O + LACT → D-Glucose + Galactose in the cytosol. Lactose galactohydrolase (EC 3.2.1.108, 3.2.1.23), no gene assigned.
- NADH + H+ + 2-Butenoate → NAD + Butyrate in the cytosol. butanoate:NAD+ delta2-oxidoreductase (EC 1.3.1.31), no gene assigned.
- NAD + Dihydrolipoamide ⇌ NADH + H+ + Lipoamide in the cytosol. Dihydrolipoamide:NAD+ oxidoreductase (EC 1.8.1.4), no gene assigned.
- H2O + Brachiose → 2 D-Glucose in the cytosol. Isomaltose 6-alpha-D-glucanohydrolase (EC 3.2.1.10), no gene assigned.
- NADH + H+ + 3-Oxo-2-methylpropanoate → NAD + 3-Hydroxyisobutyrate in the cytosol. 3-Hydroxy-2-methylpropanoate:NAD+ oxidoreductase (EC 1.1.1.31, 1.1.1.35), no gene assigned.
- Succinyl-CoA + Meglutol ⇌ Succinate + HMG-CoA in the cytosol. succinyl-CoA:3-hydroxy-3-methylglutarate CoA-transferase (EC 2.8.3.13), no gene assigned.
- Succinate + Cystathionine ⇌ L-Cysteine + O-Succinyl-L-homoserine in the cytosol. O-Succinyl-L-homoserine succinate-lyase (adding cysteine) (EC 2.5.1.48, 4.2.99.9), no gene assigned.
- Glycine + H+ + L-Cysteine + D-Xylulose5-phosphate + O-Acetyl-L-homoserine → 3 H2O + CO2 + NH3 + Pyruvate + Acetate + GABA + 4-Methyl-5--2-phosphoethyl-thiazole in the cytosol. thiazole phosphate synthesis (xylulose 5-phosphate), yeast-specific, no gene assigned.
- H2O + Pyrimidine 5'-nucleotide → 3 H+ + ribose-5-phosphate + Pyrimidine in the cytosol. Pyrimidine-5'-nucleotide phosphoribo(deoxyribo)hydrolase (EC 3.2.2.10), no gene assigned.
- Phosphate + H+ + Nebularine ⇌ Purine + Ribose 1-phosphate in the cytosol. Purine nucleoside:orthophosphate ribosyltransferase (EC 2.4.2.1), no gene assigned.
- ATP + D-Hexose → ADP + D-Hexose 6-phosphate in the cytosol. ATP:D-hexose 6-phosphotransferase (EC 2.7.1.1), no gene assigned.
- H2O + D-O-Phosphoserine → Phosphate + H+ + D-Serine in the cytosol. D-O-Phosphoserine phosphohydrolase (EC 3.1.3.3), no gene assigned.
- ATP + Sorbitol → ADP + Sorbitol 6-phosphate in the cytosol. ATP:D-hexose 6-phosphotransferase (EC 2.7.1.1), no gene assigned.
- H2O + NAD + 2-Propyn-1-al → NADH + 2 H+ + Propynoate in the cytosol. 2-Propyn-1-al:NAD+ oxidoreductase (EC 1.2.1.3), no gene assigned.
- dTDPglucose ⇌ dTDP-galactose in the cytosol. dTDPglucose 4-epimerase (EC 5.1.3.2), no gene assigned.
- 2-Oxo-3-hydroxyisovalerate → ALCTT in the cytosol. 2-Acetolactate methylmutase (EC 5.4.99.3, 1.1.1.86), no gene assigned.
- H+ + ALCTT ⇌ CO2 + ACTN in the cytosol. 2-Acetolactate carboxy-lyase (EC 4.1.1.5), no gene assigned.
- H2O + 3'-Ribonucleotide → Phosphate + H+ + Ribonucleoside in the cytosol. 3'-Ribonucleotide phosphohydrolase (EC 3.1.3.6), no gene assigned.
- H2O + 2',3'-Cyclic nucleotide → Nucleoside 3'-phosphate in the cytosol. Nucleoside-2',3'-cyclic-phosphate 3'-nucleotidohydrolase (EC 3.1.4.16), no gene assigned.
- H2O + Galactosylglycerol → Glycerol + Galactose in the cytosol. Galactosylglycerol galactohydrolase (EC 3.2.1.23), no gene assigned.
- NAD + (S,S)-2,3-Butanediol ⇌ NADH + H+ + (S)-Acetoin in the cytosol. (S,S)-Butane-2,3-diol:NAD+ oxidoreductase (EC 1.1.1.76), no gene assigned.
- H2O + Digalactosylceramide → Galactose + Cerebroside in the cytosol. Digalactosylceramide galactohydrolase (EC 3.2.1.22), no gene assigned.
- H2O + N-Acetylmuramoyl-Ala ⇌ L-Alanine + N-Acetyl-D-muramoate in the cytosol. N-Acetylmuramoyl-Ala amidohydrolase (EC 3.5.1.28), no gene assigned.
- L-Alanine + GSH ⇌ Cys-Gly + 5-L-Glutamyl-L-alanine in the cytosol. g-glutamyltransferase (EC 2.3.2.2), no gene assigned.
- H2O + N-Acetylmuramoyl-Ala ⇌ L-Alanine + N-Acetylmuramate in the cytosol. N-Acetylmuramoyl-Ala amidohydrolase (EC 3.5.1.28), no gene assigned.
- H2O + Globoside → N-Acetyl-D-chondrosamine + Trihexosylceramide in the cytosol. Trihexosylceramide N-acetylhexosaminohydrolase (EC 3.2.1.52), no gene assigned.
- 3-Phospho-D-erythronate ⇌ H2O + Phosphoenol-4-deoxy-3-tetrulosonate in the cytosol. 3-Phospho-D-erythronate hydro-lyase (EC 4.2.1.11), no gene assigned.
- NADP + Phosphate + L-Glutamate1-semialdehyde ⇌ NADPH + L-Glutamyl 1-phosphate in the cytosol. (S)-4-Amino-5-oxopentanoate:NADP+ 5-oxidoreductase (EC 1.2.1.41), no gene assigned.
- H2O + Glycoprotein N-acetyl-D-glucosaminyl-phospho-D-mannose → N-Acetyl-D-glucosamine + Glycoprotein phospho-D-mannose in the cytosol. Glycoprotein-N-acetyl-D-glucosaminyl-phospho-D-mannose (EC 3.1.4.45), no gene assigned.
- Phosphate + H+ + Lacto-N-biose ⇌ N-Acetyl-D-glucosamine + D-Galactose 1-phosphate in the cytosol. beta-D-Galactopyranosyl-(13)-N-acetyl-D-hexosamine:phosphate (EC 2.4.1.211), no gene assigned.
- H2O + Glycodeoxycholate ⇌ Glycine + Deoxycholate in the cytosol. Glycodeoxycholate amidohydrolase (EC 3.5.1.24), no gene assigned.
- H2O + Taurodeoxycholate ⇌ Taurine + Deoxycholate in the cytosol. Taurodeoxycholate amidohydrolase (EC 3.5.1.24), no gene assigned.
- H2O + 1-Alkenylglycerophosphocholine → H+ + Glycerophosphocholine + Alkenate in the cytosol. 1-(1-Alkenyl)-sn-glycero-3-phosphocholine acylhydrolase (EC 3.1.1.5), no gene assigned.
- UDP-galactose + N-Acetyllactosamine ⇌ UDP + alpha-D-Galactosyl-1,3-beta-D-galactosyl-1,4-N-acetyl-D-glucosamine in the cytosol. UDPgalactose:beta-D-galactosyl-1,4-N-acetyl-D-glucosamine (EC 2.4.1.87), no gene assigned.
- UDP-galactose + beta-D-Galactosyl-beta-1,4-N-acetyl-D-glucosaminylglycopeptide ⇌ UDP + alpha-D-Galactosyl-1,3-D-galactosylbeta-1,4-N-acetyglucosaminyl- glycopeptide in the cytosol. UDPgalactose:beta-D-galactosyl-beta-1,4-N-acetyl-D-glucosaminyl- (EC 2.4.1.87), no gene assigned.
- H2O + ATP + Selenomethionine ⇌ Phosphate + PPi + Se-Adenosylselenomethionine in the cytosol. ATP:L-methione S-adenosyltransferase (EC 2.5.1.6), no gene assigned.
- NADPH + H+ + GDP-4-oxo-L-rhamnose → NADP + GDP-L-rhamnose in the cytosol. dTDP-6-deoxy-L-mannose:NADP+ 4-oxidoreductase (EC 1.1.1.133), no gene assigned.
- NAD + 5beta-Cholestane-3alpha,7alpha,26-triol ⇌ NADH + H+ + 3alpha,7alpha-Dihydroxy-5beta-cholestan-26-al in the cytosol. rxn03282 (EC 1.1.1.1), no gene assigned.
- H2O + NAD + 3alpha,7alpha-Dihydroxy-5beta-cholestan-26-al → NADH + 2 H+ + 3alpha,7alpha-Dihydroxy-5beta-cholestanate in the cytosol. 3alpha,7alpha-Dihydroxy-5beta-cholestan-26-al:NAD+ oxidoreductase (EC 1.2.1.3), no gene assigned.
- H2O + Se-Adenosylselenohomocysteine ⇌ Adenosine + Selenohomocysteine in the cytosol. Se-Adenosylselenohomocysteine hydrolase (EC 3.3.1.1), no gene assigned.
- 2 H2O + 4 H+ + Bilirubin-bisglucuronoside → 2 Glucuronate + D-Urobilinogen in the cytosol. Bilirubin beta-diglucuronide glucuronosohydrolase (EC 3.2.1.31), no gene assigned.
- 2 H2O + 6 H+ + Bilirubin-bisglucuronoside + Donor ⇌ 2 Glucuronate + D-Urobilinogen + Oxidized donor in the cytosol. Bilirubin beta-diglucuronide glucuronosohydrolase (EC 1.-.-.-, 3.2.1.31), no gene assigned.
- H2O2 + Donor ⇌ 2 H2O + Oxidized donor in the cytosol. donor:hydrogen-peroxide oxidoreductase (EC 1.11.1.7, 1.11.1.16), no gene assigned.
- ATP + NH3 + Undecaprenyl-diphospho-N-acetylmuramoyl--N-acetylglucosamine-L-ala-D-glu-meso-2-6-diaminopimeloyl-D-ala-D-ala → ADP + Phosphate + H+ + Undecaprenyl-diphospho-N-acetylmuramoyl-(N-acetylglucosamine)-L-alanyl-D-glutaminyl-meso-2,6-diaminopimeloyl-D-alanyl-D-alanine in the cytosol. Undecaprenyl-diphospho-N-acetylmuramoyl-(N-acetylglucosamine)- (EC 6.3.1.2), no gene assigned.
- H2O + GA1 → Galactose + GA2 in the cytosol. Gal-beta1->3GalNAc-beta1->4Gal-beta1->4Glc-beta1->1'Cer (EC 3.2.1.23), no gene assigned.
- H2O + GA2 → N-Acetyl-D-chondrosamine + LacCer in the cytosol. beta-D-Galactosyl-1,4-beta-D-glucosylceramide (EC 3.2.1.52), no gene assigned.
- trans-3-Chloro-2-propene-1-ol → 2 H+ + 3-Chloroallyl aldehyde in the cytosol. rxn03548 (EC 1.1.1.1), no gene assigned.
- H2O + 3-Chloroallyl aldehyde → 3 H+ + cis-3-Chloroacrylic acid in the cytosol. ADPglucose:sn-glycerol-3-phosphate 2-beta-D-glucosyltransferase (EC 1.2.1.3), no gene assigned.
- cis-3-Chloro-2-propene-1-ol → 2 H+ + 3-Chloroallyl aldehyde in the cytosol. rxn03549 (EC 1.1.1.1), no gene assigned.
- Isopentenyldiphosphate + all-trans-Hexaprenyl diphosphate → PPi + all-trans-Heptaprenyl diphosphate in the cytosol. trans-hexaprenyltranstransferase (EC 2.5.1.30), no gene assigned.
- NADP + (S)-3-Sulfolactate ⇌ NADPH + H+ + 3-Sulfopyruvate in the cytosol. (R)-2-Hydroxyacid:NADP+ oxidoreductase (EC 1.1.1.272), no gene assigned.
- NADPH + H+ + 2-Aminomalonate semialdehyde → NADP + L-Serine in the cytosol. L-serine:NADP+ 3-oxidoreductase (EC 1.1.1.276), no gene assigned.
- L-Serine + CDP-diacylglycerol → CMP + phosphatidylserine (Ecoli) in the cytosol. Phosphatidylserine syntase (Ecoli) (EC 2.7.8.8), no gene assigned.
- H+ + phosphatidylserine (Ecoli) → CO2 + Phosphatidylethanolamine (Ecoli) in the cytosol. Phosphatidylserine decarboxylase (Ecoli) (EC 4.1.1.65), no gene assigned.
- Isopentenyldiphosphate + all trans Decaprenyl diphosphate → PPi + Bactoprenyl diphosphate in the cytosol. di-trans,poly-cis-decaprenyl-diphosphate:isopentenyl-diphosphate (EC 2.5.1.31), no gene assigned.
- Undecaprenyl-diphospho-N-acetylmuramoyl--N-acetylglucosamine-L-ala-D-glu-meso-2-6-diaminopimeloyl-D-ala-D-ala + two linked disacharide pentapeptide murein units (uncrosslinked, middle of chain) ⇌ Bactoprenyl diphosphate + three linked disacharide pentapeptide murein units (uncrosslinked, middle of chain) in the cytosol. murein polymerizing transglycosylase 2 (three linked units), no gene assigned.
- three linked disacharide pentapeptide murein units (uncrosslinked, middle of chain) ⇌ 2 D-Alanine + three disacharide linked murein units (pentapeptide crosslinked tetrapeptide (A2pm->D-ala) tetrapeptide corsslinked tetrapeptide (A2pm->D-ala)) (middle of chain) in the cytosol. murein crosslinking transpeptidase 1A:(A2pm->D-ala) (periplasm), no gene assigned.
- H2O + two disacharide linked murein units, pentapeptide crosslinked tetrapeptide (A2pm->D-ala) (middle of chain) ⇌ D-Alanine + two disacharide linked murein units, tetrapeptide corsslinked tetrapeptide (A2pm->D-ala) (middle of chain) in the cytosol. murein D,D-carboxypeptidase (murein5px4p) (periplasm) (EC 3.4.16.4), no gene assigned.
- H2O + three disacharide linked murein units (pentapeptide crosslinked tetrapeptide (A2pm->D-ala) tetrapeptide corsslinked tetrapeptide (A2pm->D-ala)) (middle of chain) ⇌ D-Alanine + three disacharide linked murein units (tetrapeptide crosslinked tetrapeptide (A2pm->D-ala) & tetrapeptide corsslinked tetrapeptide (A2pm->D-ala)) (middle of chain) in the cytosol. murein D,D-carboxypeptidase (murein5px4px4p) (periplasm) (EC 3.4.16.4), no gene assigned.
- H2O + two linked disacharide pentapeptide murein units (uncrosslinked, middle of chain) ⇌ D-Alanine + two linked disacharide pentapeptide and tetrapeptide murein units (uncrosslinked, middle of chain) in the cytosol. murein D,D-carboxypeptidase (murein5p5p) (periplasm) (EC 3.4.16.4), no gene assigned.
- H2O + two linked disacharide pentapeptide and tetrapeptide murein units (uncrosslinked, middle of chain) ⇌ D-Alanine + two linked disacharide tetrapeptide murein units (uncrosslinked, middle of chain) in the cytosol. murein D,D-carboxypeptidase (murein5p4p) (periplasm) (EC 3.4.16.4), no gene assigned.
- H2O + two linked disacharide pentapeptide and tripeptide murein units (uncrosslinked, middle of chain) ⇌ D-Alanine + two linked disacharide tetrapeptide and tripeptide murein units (uncrosslinked, middle of chain) in the cytosol. murein D,D-carboxypeptidase (murein5p3p) (periplasm) (EC 3.4.16.4), no gene assigned.
- H2O + two linked disacharide tetrapeptide murein units (uncrosslinked, middle of chain) ⇌ D-Alanine + two linked disacharide tetrapeptide and tripeptide murein units (uncrosslinked, middle of chain) in the cytosol. murein L,D-carboxypeptidase (murein4p4p) (periplasm) (EC 3.4.17.13), no gene assigned.
- H2O + two linked disacharide tetrapeptide and tripeptide murein units (uncrosslinked, middle of chain) ⇌ D-Alanine + two linked disacharide tripeptide murein units (uncrosslinked, middle of chain) in the cytosol. murein L,D-carboxypeptidase (murein4p3p) (periplasm) (EC 3.4.17.13), no gene assigned.
- H2O + two disacharide linked murein units, pentapeptide crosslinked tetrapeptide (A2pm->D-ala) (middle of chain) ⇌ two linked disacharide pentapeptide and tetrapeptide murein units (uncrosslinked, middle of chain) in the cytosol. murein D,D-endopeptidase (murein5px4p) (periplasm), no gene assigned.
- H2O + 5'-Ribonucleotide → Phosphate + H+ + Ribonucleoside in the cytosol. 5'-ribonucleotide phosphohydrolase (EC 3.1.3.5), no gene assigned.
- ATP + CoA + H+ + fa1 → PPi + AMP + fa1coa in the cytosol. FACOAL140(ISO) (EC 6.2.1.3), no gene assigned.
- ATP + CoA + H+ + fa4 → PPi + AMP + fa4coa in the cytosol. FACOAL150(anteiso) (EC 6.2.1.3), no gene assigned.
- ATP + CoA + H+ + fa3 → PPi + AMP + fa3coa in the cytosol. FACOAL150(ISO) (EC 6.2.1.3), no gene assigned.
- ATP + CoA + H+ + fa6 → PPi + AMP + fa6coa in the cytosol. FACOAL160(ISO) (EC 6.2.1.3), no gene assigned.
- ATP + CoA + H+ + fa12 → PPi + AMP + fa12coa in the cytosol. FACOAL170(anteiso) (EC 6.2.1.3), no gene assigned.
- ATP + CoA + H+ + fa11 → PPi + AMP + fa11coa in the cytosol. FACOAL170(ISO) (EC 6.2.1.3), no gene assigned.
- H2O + Dinucleotide → 2 Mononucleotide in the cytosol. Dinucleotide nucleotidohydrolase (EC 3.6.1.9), no gene assigned.
- H2O + NAD + RCHO → NADH + Carboxylic acid + 2 H+ in the cytosol. Aldehyde:NAD+ oxidoreductase (EC 1.2.1.3), no gene assigned.
- H2O + 3-Acylpyruvate → Pyruvate + Carboxylic acid + H+ in the cytosol. 3-Acylpyruvate acylhydrolase (EC 3.7.1.5), no gene assigned.
- NADH + H+ + Ketone → NAD + Secondary alcohol in the cytosol. Secondary_alcohol:NAD+ oxidoreductase (EC 1.1.1.1), no gene assigned.
- H2O + Phosphate monoester → Phosphate + Alcohol + H+ in the cytosol. Orthophosphoric-monoester phosphohydrolase (alkaline optimum) (EC 3.1.3.1, 3.1.3.2), no gene assigned.
- 2 S-Adenosyl-L-methionine + S + Dethiobiotin → 2 L-Methionine + BIOT + 2 5'-Deoxyadenosine in the cytosol. Dethiobiotin:sulfur sulfurtransferase (EC 2.8.1.6), no gene assigned.
- S-Adenosyl-L-methionine + Dihydroflavodoxin + [Formate C-acetyltransferase]-glycine ⇌ L-Methionine + 5'-Deoxyadenosine + Flavodoxin semiquinone + [Formate C-acetyltransferase]-glycin-2-yl radical in the cytosol. Formate acetyltransferase-glycine (EC 1.97.1.4), no gene assigned.
- H2O + L-Methionine + trdox ⇌ trdrd + L-Methionine (S)-S-oxide in the cytosol. L-methionine:thioredoxin-disulfide S-oxidoreductase (EC 1.8.4.11, 1.8.4.13), no gene assigned.
- H2S2O3 + O-Acetyl-L-serine + trdrd → Acetate + Sulfite + L-Cysteine + trdox in the cytosol. cysteine synthase (Thiosulfate) (EC 4.2.99.8, 2.5.1.47, 2.5.1.49), no gene assigned.
- H2O + trdox + Peptide-L-methionine ⇌ trdrd + Peptide-L-methionine (S)-S-oxide in the cytosol. peptide-L-methionine:thioredoxin-disulfide S-oxidoreductase (EC 1.8.4.11), no gene assigned.
- trdrd + Ribonucleoside diphosphate → H2O + 2'-Deoxyribonucleoside diphosphate + trdox in the cytosol. 2'-Deoxyribonucleoside diphosphate:oxidized-thioredoxin (EC 1.17.4.1), no gene assigned.
- H2O + trdox + Peptide-L-methionine ⇌ trdrd + Peptide-L-methionine (R)-S-oxide in the cytosol. peptide-methionine:thioredoxin-disulfide S-oxidoreductase (EC 1.8.4.12), no gene assigned.
- Ribonucleoside triphosphate + trdrd → H2O + 2'-Deoxyribonucleoside triphosphate + trdox in the cytosol. 2'-Deoxyribonucleoside triphosphate:oxydized-thioredoxin (EC 1.17.4.2), no gene assigned.
- 2 NADH + H+ + L-Histidine → H2O + 2 NAD + L-Histidinal in the cytosol. L-Histidinal:NAD+ oxidoreductase (EC 1.1.1.23), no gene assigned.
- 2 H2O + Lecithin → 2 Carboxylic acid + 2 H+ + Glycerophosphocholine in the cytosol. 2-Lysophosphatidylcholine acylhydrolase (EC 3.1.1.5), no gene assigned.
- O2 + (S)-2-Hydroxyacid → H2O2 + 2-Oxo acid in the cytosol. (S)-2-Hydroxy-acid:oxygen 2-oxidoreductase (EC 1.1.3.15), no gene assigned.
- NADH + NH3 + 2-Oxo acid → H2O + NAD + alpha-Amino acid in the cytosol. rxn05778 (EC 1.4.1.1, 1.4.1.2, 1.4.1.3, 1.4.1.4, 1.4.1.5, 1.4.1.7, 1.4.1.8, 1.4.1.9, 1.4.1.10, 1.4.1.12, 1.4.1.15, 1.4.1.19, 1.4.1.20), no gene assigned.
- NADPH + NH3 + 2-Oxo acid → H2O + NADP + alpha-Amino acid in the cytosol. rxn05779 (EC 1.4.1.1, 1.4.1.2, 1.4.1.3, 1.4.1.4, 1.4.1.5, 1.4.1.7, 1.4.1.8, 1.4.1.9, 1.4.1.10, 1.4.1.12, 1.4.1.15, 1.4.1.19, 1.4.1.20), no gene assigned.
- NADH + H+ + trans-2,3-Dehydroacyl-[acyl-carrier protein] → NAD + Acyl-[acyl-carrier protein] in the cytosol. acyl-[acyl-carrier-protein]:NAD+ oxidoreductase (EC 1.3.1.9), no gene assigned.
- NADH + H+ + Q → NAD + QH2 in the cytosol. NADH:ubiquinone oxidoreductase (EC 1.6.5.3), no gene assigned.
- H2O + Protein tyrosine phosphate → Phosphate + H+ + Protein tyrosine in the cytosol. Protein-tyrosine-phosphate phosphohydrolase (EC 3.1.3.48), no gene assigned.
- ADP + H+ + Protein N-pros-phosphohistidine → ATP + Protein histidine in the cytosol. ATP:protein-L-histidine N(pi)-phosphotransferase (EC 2.7.13.1), no gene assigned.
- UDP-galactose + beta-D-Galactosyl-1,4-N-acetyl-D-glucosaminyl-R ⇌ UDP + alpha-D-Galactosyl-1,3-beta-D-galactosyl-1,4-N-acetyl-D- glucosaminyl-R in the cytosol. UDPgalactose:beta-D-galactosyl-1,4-N-acetyl-D-glucosaminide (EC 2.4.1.87), no gene assigned.
- S-Adenosyl-L-methionine + DNA adenine → S-Adenosyl-homocysteine + H+ + DNA 6-methylaminopurine in the cytosol. rxn06285 (EC 2.1.1.72), no gene assigned.
- tRNA uridine → tRNA pseudouridine in the cytosol. tRNA-uridine uracilmutase (EC 5.4.99.12), no gene assigned.
- H2O + alpha-L-Fucoside → Alcohol + L-Fucose in the cytosol. alpha-L-fucoside fucohydrolase (EC 3.2.1.51), no gene assigned.
- (R)-3-Hydroxyacyl-CoA ⇌ H2O + cis-2,3-Dehydroacyl-CoA in the cytosol. (3R)-3-Hydroxyacyl-CoA hydro-lyase (EC 4.2.1.17), no gene assigned.
- S-Adenosyl-L-methionine + Phospholipid olefinic fatty acid → S-Adenosyl-homocysteine + H+ + Phospholipid cyclopropane fatty acid in the cytosol. S-Adenosyl-L-methionine:unsaturated-phospholipid methyltransferase (EC 2.1.1.79), no gene assigned.
- H2O + ADP-D-ribosyl-[dinitrogen reductase] ⇌ ADP-D-ribose + [Dinitrogen reductase] in the cytosol. ADP-D-ribosyl-[dinitrogen reductase] ADPribosylhydrolase (EC 3.2.2.24), no gene assigned.
- 5-10-Methylenetetrahydrofolate + FADH2 + tRNA UpsiC → FAD + Tetrahydrofolate + tRNA TpsiC in the cytosol. 5,10-Methylenetetrahydrofolate:tRNA-UpsiC (EC 2.1.1.74), no gene assigned.
- Base Q + tRNA guanine → H+ + Guanine + tRNA queuine in the cytosol. tRNA-guanine:queuine tRNA-ribosyltransferase (EC 2.4.2.29), no gene assigned.
- H2O + Monoamide of a dicarboxylic acid → NH3 + Dicarboxylate in the cytosol. Monoamide of a dicarboxylic acid amidohydrolase (EC 3.5.1.3), no gene assigned.
- H2O + (S)-2-Haloacid ⇌ 2 H+ + Halide + (R)-2-Hydroxyacid in the cytosol. (S)-2-haloacid halidohydrolase (EC 3.8.1.2, 3.8.1.10), no gene assigned.
- NAD + Protein dithiol → NADH + H+ + Protein disulfide in the cytosol. NADH:protein-disulfide oxidoreductase (EC 1.8.1.8), no gene assigned.
- NADP + Protein dithiol ⇌ NADPH + H+ + Protein disulfide in the cytosol. NADPH:protein-disulfide oxidoreductase (EC 1.8.1.8), no gene assigned.
- H2O + S-(2-Hydroxyacyl)glutathione → GSH + 2-Hydroxy carboxylate in the cytosol. S-(2-Hydroxyacyl)glutathione hydrolase (EC 3.1.2.6), no gene assigned.
- 2 GSH + 2 H+ + Arsenate ⇌ H2O + Oxidized glutathione + Arsenite in the cytosol. arsenate reductase (EC 1.20.4.1), no gene assigned.
- H+ + Amino acid + (5-L-Glutamyl)-peptide ⇌ Peptide + 5-L-Glutamyl amino acid in the cytosol. (5-Glutamyl)-peptide:amino-acid 5-glutamyltransferase (EC 2.3.2.2), no gene assigned.
- H+ + Se-Methylselenocysteine + (5-L-Glutamyl)-peptide ⇌ 5-L-Glutamyl-Se-methylselenocysteine + Peptide in the cytosol. (5-Glutamyl)-peptide:amino-acid 5-glutamyltransferase (EC 2.3.2.2), no gene assigned.
- H2O + N-Substituted aminoacyl-tRNA → H+ + tRNA + N-Substituted amino acid in the cytosol. Aminoacyl-tRNA aminoacylhydrolase (EC 3.1.1.29), no gene assigned.
- H2O + DGDG → Galactose + MGDG in the cytosol. Digalactosyl-diacylglycerol galactohydrolase (EC 3.2.1.22), no gene assigned.
- Lecithin + Retinol-(cellular-retinol-binding-protein) ⇌ 3-Lysolecithin + Retinyl-ester-(cellular-retinol-binding-protein) in the cytosol. Phosphatidylcholine:retinol-(cellular-retinol-binding-protein) (EC 2.3.1.135), no gene assigned.
- H2O + 3-Lysolecithin → Carboxylic acid + H+ + Glycerophosphocholine in the cytosol. 2-Acyl-sn-glycero-3-phosphocholine acylhydrolase (EC 3.1.1.5), no gene assigned.
- H2O + GM1 → Galactose + GM2 in the cytosol. D-Galactosyl-N-acetyl-D-galactosaminyl-(N-acetylneuraminyl)-D- (EC 3.2.1.23), no gene assigned.
- H2O + Cyanoglycoside → D-Glucose + Cyanohydrin in the cytosol. Cyanoglycoside glucohydrolase (EC 3.2.1.21), no gene assigned.
- cis-3-Chloro-2-propene-1-ol → 2 H+ + cis-3-Chloroallyl aldehyde in the cytosol. rxn06889 (EC 1.1.1.1), no gene assigned.
- H2O + Formyl-L-methionyl peptide ⇌ Formate + H+ + Methionyl peptide in the cytosol. Formyl-L-methionyl peptide amidohydrolase (EC 3.5.1.88), no gene assigned.
- 2 H+ + O2- + Reduced rubredoxin ⇌ H2O2 + Oxidized rubredoxin in the cytosol. rubredoxin:superoxide oxidoreductase (EC 1.15.1.2), no gene assigned.
- H2O + Amide → NH3 + Carboxylic acid in the cytosol. rxn07056 (EC 3.5.1.1, 3.5.1.2, 3.5.1.3, 3.5.1.4, 3.5.1.5, 3.5.1.6, 3.5.1.12, 3.5.1.19, 3.5.1.20, 3.5.1.29, 3.5.1.30, 3.5.1.35, 3.5.1.38, 3.5.1.42, 3.5.1.43, 3.5.1.44), no gene assigned.
- 2 GTP ⇌ 2 PPi + cdiGMP in the cytosol. rxn07846 (EC 4.6.1.-), no gene assigned.
- NADPH + H+ + 3-oxo-cis-dodec-5-enoyl-[acyl-carrier protein] → NADP + (R)-3-hydroxy-cis-dodec-5-enoyl-[acyl-carrier protein] in the cytosol. 3-oxoacyl-[acyl-carrier-protein] reductase (n-C12:1) (EC 1.1.1.100), no gene assigned.
- NADPH + H+ + 3-oxo-cis-myristol-7-eoyl-[acyl-carrier protein] → NADP + (R)-3-hydroxy-cis-myristol-7-eoyl-[acyl-carrier protein] in the cytosol. 3-oxoacyl-[acyl-carrier-protein] reductase (n-C14:1) (EC 1.1.1.100), no gene assigned.
- NADPH + H+ + 3-oxo-cis-palm-9-eoyl-[acyl-carrier protein] → NADP + (R)-3-hydroxy-cis-palm-9-eoyl-[acyl-carrier protein] in the cytosol. 3-oxoacyl-[acyl-carrier-protein] reductase (n-C16:1) (EC 1.1.1.100), no gene assigned.
- NADPH + H+ + 3-Oxooctadecanoyl-[acyl-carrier protein] → NADP + R-3-Hydroxyoctadecanoyl-acyl-carrierprotein- in the cytosol. 3-oxoacyl-[acyl-carrier-protein] reductase (n-C18:0) (EC 1.1.1.100), no gene assigned.
- NADPH + H+ + 3-oxo-cis-vacc-11-enoyl-[acyl-carrier protein] → NADP + (R)-3-hydroxy-cis-vacc-11-enoyl-[acyl-carrier protein] in the cytosol. 3-oxoacyl-[acyl-carrier-protein] reductase (n-C18:1) (EC 1.1.1.100), no gene assigned.
- NADPH + H+ + Acetoacetyl-ACP → NADP + (R)-3-Hydroxyacyl-[acyl-carrier protein] in the cytosol. 3-oxoacyl-[acyl-carrier-protein] reductase (n-C4:0) (EC 1.1.1.100), no gene assigned.
- H2O + Arbutin-6P → D-glucose-6-phosphate + Quinol in the cytosol. Arbutin 6-phosphate glucohydrolase (EC 3.2.1.86), no gene assigned.
- H2O + NAD + AIR → NADH + 2 Formate + 4 H+ + 4-Amino-5-phosphomethyl-2-methylpyrimidine in the cytosol. 4-amino-2-methyl-5-phosphomethylpyrimidine synthetase, no gene assigned.
- S-Adenosyl-L-methionine + S + Dethiobiotin → L-Methionine + H+ + BIOT + 5'-Deoxyadenosine in the cytosol. Biotin synthase (EC 2.8.1.6), no gene assigned.
- ATP + 1,2-Diacyl-sn-glycerol didodecanoyl → ADP + 1,2-didodecanoyl-sn-glycerol 3-phosphate in the cytosol. diacylglycerol kinase (n-C12:0) (EC 2.7.1.107), no gene assigned.